AGORA2 Streptococcus agalactiae CCUG 37737: Bile acid metabolism
Organism: Streptococcus agalactiae CCUG 37737
3 reactions and 8 genes.

reaction | equation | compartment | EC | gene rule | PMID
Glycodeoxycholate hydrolysis by bile salt hydrolase (EC 3.5.1.24) | Glycodeoxycholic Acid + H2O => deoxycholic acid + Glycine + H+ | extracellular space | - | SAG0060_RS121465 or WP_001254339.1 or QOR44_RS09060 or SAG0060_RS113375 or SAG0060_RS113920 or QOR44_RS00735 or WP_001866146.1 | -
rxn03289 | 3alpha,7alpha,12alpha,24-Tetrahydroxy-5beta-cholestanoyl-CoA + NAD+ <=> 3alpha,7alpha,12alpha-trihydroxy-24-oxo-5beta-cholestan-26-oyl-CoA(4-) + H+ + NADH | cytosol | - | SAG0060_RS118065 | -
Taurodeoxycholate hydrolysis by bile salt hydrolase (EC 3.5.1.24) | H2O + Taurodeoxycholic acid => deoxycholic acid + Taurine | extracellular space | - | WP_001254339.1 or SAG0060_RS121465 or WP_001866146.1 or QOR44_RS00735 or SAG0060_RS113375 or SAG0060_RS113920 or QOR44_RS09060 | -